Cardiolipin Biosynthesis CL(15:0/16:1(9Z)/18:0/22:0) (SMP0097881, PW098904)

Organism: Drosophila melanogaster
Category: Metabolic

Reactions:
1. NADH + Dihydroxyacetone phosphate + Hydrogen Ion => NAD + Glycerol 3-phosphate; catalyst: Glycerol-3-phosphate dehydrogenase [NAD(+)], cytoplasmic (Gpdh)
2. Pentadecanoyl-CoA + Glycerol 3-phosphate => Coenzyme A + LPA(15:0/0:0); catalyst: BcDNA.GH07066 (mino)
3. LPA(15:0/0:0) + Palmitoleyl-CoA => Coenzyme A + PA(15:0/16:1(9Z)); catalyst: 1-acyl-sn-glycerol-3-phosphate acyltransferase (Agpat1)
4. Transport: PA(15:0/16:1(9Z)) [Mitochondrial Outer Membrane] => PA(15:0/16:1(9Z)) [Mitochondrial Inner Membrane]
5. Cytidine triphosphate + PA(15:0/16:1(9Z)) => CDP-DG(15:0/16:1(9Z)) + Pyrophosphate; catalyst: Phosphatidate cytidylyltransferase (CdsA-RA); EC 2.7.7.41
6. CDP-DG(15:0/16:1(9Z)) + Glycerol 3-phosphate => Cytidine monophosphate + PGP(15:0/16:1(9Z)); catalyst: CDP-diacylglycerol--glycerol-3-phosphate 3-phosphatidyltransferase (PL D); EC 2.7.8.5
7. Water + PGP(15:0/16:1(9Z)) => PG(15:0/16:1(9Z)) + Phosphate; catalyst: Phosphatidylglycerophosphatase and protein-tyrosine phosphatase 1 (PTPMT1)
8. PG(15:0/16:1(9Z)) + CDP-DG(18:0/22:0) => Cytidine monophosphate + CL(15:0/16:1(9Z)/18:0/22:0); catalyst: Probable cardiolipin synthase (CMP-forming) (CLS)

Linked pathways:
Glycolysis via Dihydroxyacetone phosphate

Proteins:
Phosphatidate cytidylyltransferase (CdsA-RA, B6IDT4); BcDNA.GH07066 (mino, Q9Y137); 1-acyl-sn-glycerol-3-phosphate acyltransferase (Agpat1, Q9VYJ4); Glycerol-3-phosphate dehydrogenase [NAD(+)], cytoplasmic (Gpdh, Q9VML0); CDP-diacylglycerol--glycerol-3-phosphate 3-phosphatidyltransferase (PL D, Q9VE36); Phosphatidylglycerophosphatase and protein-tyrosine phosphatase 1 (PTPMT1, Q9VCI6); Probable cardiolipin synthase (CMP-forming) (CLS, Q9VBN4)

Metabolites:
CDP-DG(15:0/16:1(9Z)); CDP-DG(18:0/22:0); CL(15:0/16:1(9Z)/18:0/22:0); Coenzyme A; Cytidine monophosphate; Cytidine triphosphate; Dihydroxyacetone phosphate; Glycerol 3-phosphate; Hydrogen Ion; LPA(15:0/0:0); NAD; NADH; PA(15:0/16:1(9Z)); PG(15:0/16:1(9Z)); PGP(15:0/16:1(9Z)); Palmitoleyl-CoA; Pentadecanoyl-CoA; Phosphate; Pyrophosphate; Water

Description:
Cardiolipin (CL) is an important component of the inner mitochondrial membrane where it constitutes about 20% of the total lipid composition. It is essential for the optimal function of numerous enzymes that are involved in mitochondrial energy metabolism (Wikipedia). Cardiolipin biosynthesis occurs mainly in the mitochondria, but there also exists an alternative synthesis route for CDP-diacylglycerol that takes place in the endoplasmic reticulum. This second route may supplement this pathway. All membrane-localized enzymes are coloured dark green in the image. First, dihydroxyacetone phosphate (or glycerone phosphate) from glycolysis is used by the cytosolic enzyme glycerol-3-phosphate dehydrogenase [NAD(+)] to synthesize sn-glycerol 3-phosphate. Second, the mitochondrial outer membrane enzyme glycerol-3-phosphate acyltransferase esterifies an acyl-group to the sn-1 position of sn-glycerol 3-phosphate to form 1-acyl-sn-glycerol 3-phosphate (lysophosphatidic acid or LPA). Third, the enzyme 1-acyl-sn-glycerol-3-phosphate acyltransferase converts LPA into phosphatidic acid (PA or 1,2-diacyl-sn-glycerol 3-phosphate) by esterifying an acyl-group to the sn-2 position of the glycerol backbone. PA is then transferred to the inner mitochondrial membrane to continue cardiolipin synthesis. Fourth, magnesium-dependent phosphatidate cytidylyltransferase catalyzes the conversion of PA into CDP-diacylglycerol. Fifth, CDP-diacylglycerol--glycerol-3-phosphate 3-phosphatidyltransferase synthesizes phosphatidylglycerophosphate (PGP). Sixth, phosphatidylglycerophosphatase and protein-tyrosine phosphatase dephosphorylates PGP to form phosphatidylglycerol (PG). Last, cardiolipin synthase catalyzes the synthesis of cardiolipin by transferring a phosphatidyl group from a second CDP-diacylglycerol to PG. It requires a divalent metal cation cofactor.